AGORA2 Staphylococcus aureus M0280: Tetrahydrobiopterin metabolism
Organism: Staphylococcus aureus M0280
3 reactions and 2 genes.

1. 6, 7-Dihydropteridine Reductase (DHPR), EC 1.5.1.34
   6,7-dihydrobiopterin + H+ + NADH => NAD+ + 5,6,7,8-tetrahydrobiopterin  (cytosol)
   Genes: UGO_RS13000
   MetaNetX MNXR97436

2. GTP Cyclohydrolase I (GTPCI), EC 3.5.4.16
   GTP + H2O => 7,8-dihydroneopterin 3-triphosphate(4-) + Formate + H+  (cytosol)
   Genes: 1158520.3.2473_2.peg
   Rhea 17476; KEGG R00424; MetaNetX MNXR100453

3. NADPH:6, 7-Dihydropteridine Oxidoreductase Ec:1.5.1.34 (r0398)
   6,7-dihydrobiopterin + H+ + NADPH => NADP+ + 5,6,7,8-tetrahydrobiopterin  (cytosol)
   Genes: UGO_RS13000
   MetaNetX MNXR105334